1496.2550.PATRIC.KEGGprot.bhi (csbl/cdifficile_diet_interactions): Pyruvate metabolism
Organism: an organism or community that the file does not name
9 reactions and 25 genes.
The model file names no subsystems; reactions are grouped by the subsystem or pathway that their identifiers have in BiGG, VMH, KEGG or MetaCyc, so a group may be only a fragment of its pathway.
The model names genes by KEGG entries, such as roc:HF520_14930. These are probably homologs, not this organism's own genes.

1. Glyoxalase Ii, EC 3.1.2.6
   (R)-S-Lactoylglutathione + H2O <=> GSH + D-Lactate + H+  (cytosol)
   Genes: roc:HF520_14930 or hals:D7D81_11320 or haxi:HAALTHF_35130n or cdc:CD196_2584 or cno:NT01CX_1846 or asul:DFR86_10350 or aaq:AOC05_04190 or mett:CIT01_07950 or ckl:CKL_3322 or cck:Ccar_10345

2. (R)-S-Lactoylglutathione methylglyoxal-lyase (isomerizing), EC 4.4.1.5
   (R)-S-Lactoylglutathione <=> GSH + 2-Oxopropanal  (cytosol)
   Genes: blon:BLIJ_0295 or pdu:PDUR_27595 or pdc:CDIF630_03933 or cdf:CD630_11340 or efc:EFAU004_01644

3. Lactate Racemase, EC 5.1.2.1
   L-Lactate <=> D-Lactate  (cytosol)
   Genes: cdf:CD630_11700

4. D-Lactate Dehydrogenase, EC 1.1.1.28
   NAD + D-Lactate <=> NADH + Pyruvate + H+  (cytosol)
   Genes: cdf:CD630_03940

5. 'malic' enzyme, EC 1.1.1.38, 1.1.1.39
   L-Malate + NAD <=> NADH + CO2 + Pyruvate  (cytosol)
   Genes: cdc:CD196_0878

6. NTP:pyruvate O2-phosphotransferase, EC 2.7.1.40
   NTP + Pyruvate <=> NDP + Phosphoenolpyruvate + H+  (cytosol)
   Genes: cdc:CD196_3170

7. Ppdk, EC 2.7.9.1
   ATP + Phosphate + Pyruvate => PPi + AMP + Phosphoenolpyruvate + 2 H+  (cytosol)
   Genes: cdc:CD196_2254

8. ATP:pyruvate, water phosphotransferase, EC 2.7.9.2
   H2O + ATP + Pyruvate => Phosphate + AMP + Phosphoenolpyruvate + 3 H+  (cytosol)
   Genes: bsu:BSU35190

9. Pyruvate Formate Lyase, EC 2.3.1.54
   CoA + Pyruvate <=> Acetyl-CoA + Formate  (cytosol)
   Genes: cdc:CD196_0706 or cazo:G3A45_10220 or ctae:BGI42_07810 or pca:Pcar_1397

Genes: roc:HF520_14930, hals:D7D81_11320, haxi:HAALTHF_35130n, cdc:CD196_2584, cno:NT01CX_1846, asul:DFR86_10350, aaq:AOC05_04190, mett:CIT01_07950, ckl:CKL_3322, cck:Ccar_10345, blon:BLIJ_0295, pdu:PDUR_27595, pdc:CDIF630_03933, cdf:CD630_11340, efc:EFAU004_01644, cdc:CD196_0878, cdf:CD630_11700, cdc:CD196_3170, cdc:CD196_2254, bsu:BSU35190, cdc:CD196_0706, cazo:G3A45_10220, ctae:BGI42_07810, pca:Pcar_1397, cdf:CD630_03940